A KEGG organism pathway
Organism: Alysiella crassa (Prokaryotes > Bacteria > Betaproteobacteria > Alysiella)
Genes are placed on KEGG's reference pathway by orthology. The organism may not use every step.

Reaction sequence 1 (genes listed for only part of it):
1. Nitrate => Nitrite. Nitrite + Acceptor + H2O <=> Nitrate + Reduced acceptor (R00798, EC 1.7.99.-). Catalysed by nitrate reductase / nitrite oxidoreductase, alpha subunit: LVJ80_11495; nitrate reductase / nitrite oxidoreductase, beta subunit: narH (LVJ80_11490); nitrate reductase gamma subunit: narI (LVJ80_11480).
2. Nitrite => Nitric oxide. Nitric oxide + H2O + Ferricytochrome c <=> Nitrite + Ferrocytochrome c + H+ (R00783, EC 1.7.2.1). Catalysed by nitrite reductase (NO-forming): nirK (LVJ80_06340). Alternatively: Nitric oxide + H2O + Oxidized azurin <=> Nitrite + Reduced azurin + H+ (R00785, EC 1.7.2.1). Catalysed by nitrite reductase (NO-forming): nirK.
3. Nitric oxide => Nitrous oxide. Reaction R00294. No gene is listed for this step.
4. Nitrous oxide => Nitrogen. Nitrogen + 2 Ferricytochrome c + H2O <=> Nitrous oxide + 2 Ferrocytochrome c + 2 H+ (R02804, EC 1.7.2.4). Catalysed by nitrous-oxide reductase: nosZ (LVJ80_04400).

Further reactions:
- Nitrate => Nitrite. Nitrate + Hydroquinone <=> Nitrite + Quinone + H2O (R09497, EC 1.7.5.1). Catalysed by nitrate reductase / nitrite oxidoreductase, alpha subunit: LVJ80_11495; nitrate reductase / nitrite oxidoreductase, beta subunit: narH; nitrate reductase gamma subunit: narI.

This pathway is Nitrogen cycle - Alysiella crassa.
KEGG pathway acrs01310
Class: Pathway map
